Glycerophospholipid metabolism in Enterococcus faecalis ATCC 29200 (part 2 of 2)
Subsystem of AGORA2 Enterococcus faecalis ATCC 29200, a genome-scale metabolic model of Enterococcus faecalis ATCC 29200, version 2.01. It holds 171 reactions and 63 genes.

89. isopentadecanoyl-glycerol-3-phosphate O-acyltransferase (G3PATI15), EC 2.3.1.15
   Glycerol 3-phosphate + H+ + fa3coa,Iso-C15:0 CoA Isopentadecanoyl-CoA → 1-isopentadecanoyl-sn-glycerol 3-phosphate (13-methyl-tetradecanoyl, iso-C15) + CoA  (cytosol)
   Genes: WP_002360243.1 or (UMK_RS11795 and UMK_RS17355)

90. isopentadecanoyl-1-acylglycerol-3-phosphate O-acyltransferase (ACOAAGPATI15), EC 2.3.1.51
   1-isopentadecanoyl-sn-glycerol 3-phosphate (13-methyl-tetradecanoyl, iso-C15) + fa3coa,Iso-C15:0 CoA Isopentadecanoyl-CoA → CoA + H+ + 1,2-diisopentadecanoyl-sn-glycerol 3-phosphate (13-methyl-tetradecanoyl, iso-C15)  (cytosol)
   Genes: UMK_RS15435 or WP_002356461.1

91. isopentadecanoyl-phosphatidate cytidylyltransferase (DASYNI15), EC 2.7.7.41
   CTP + H+ + 1,2-diisopentadecanoyl-sn-glycerol 3-phosphate (13-methyl-tetradecanoyl, iso-C15) → CDP-1,2-diisopentadecanoylglycerol (13-methyl-tetradecanoyl, iso-C15) + Diphosphate  (cytosol)
   Genes: WP_002359680.1 or UMK_RS14685

92. isopentadecanoyl-CDPdiacylglycerolsn-glycerol-3-phosphate 3-phosphatidyltransferase (PGSAI15), EC 2.7.8.5
   CDP-1,2-diisopentadecanoylglycerol (13-methyl-tetradecanoyl, iso-C15) + Glycerol 3-phosphate → CMP + H+ + Phosphatidylglycerophosphate (13-methyltetradecanoyl, iso-C15)  (cytosol)
   Genes: UMK_RS17560 or WP_002365382.1

93. isopentadecanoyl-Phosphatidylglycerophosphate phosphohydrolase (PGPPI15), EC 3.1.3.27
   H2O + Phosphatidylglycerophosphate (13-methyltetradecanoyl, iso-C15) → Phosphatidylglycerol (13-methyltetradecanoyl, iso-C15) + phosphate  (cytosol)
   Genes: WP_002355457.1

94. isohexadecanoyl-glycerol-3-phosphate O-acyltransferase (G3PATI16), EC 2.3.1.15
   Glycerol 3-phosphate + H+ + fa6coa,Iso-C16:0 CoA Isohexadecanoyl-CoA → 1-isohexadecanoyl-sn-glycerol 3-phosphate (14-methyl-pentadecanoyl, iso-C16) + CoA  (cytosol)
   Genes: WP_002360243.1 or (UMK_RS17355 and UMK_RS11795)

95. isohexadecanoyl-1-acylglycerol-3-phosphate O-acyltransferase (ACOAAGPATI16), EC 2.3.1.51
   1-isohexadecanoyl-sn-glycerol 3-phosphate (14-methyl-pentadecanoyl, iso-C16) + fa6coa,Iso-C16:0 CoA Isohexadecanoyl-CoA → CoA + H+ + 1,2-diisohexadecanoyl-sn-glycerol 3-phosphate (14-methyl-pentadecanoyl, iso-C16)  (cytosol)
   Genes: WP_002356461.1 or UMK_RS15435

96. isohexadecanoyl-phosphatidate cytidylyltransferase (DASYNI16), EC 2.7.7.41
   CTP + H+ + 1,2-diisohexadecanoyl-sn-glycerol 3-phosphate (14-methyl-pentadecanoyl, iso-C16) → CDP-1,2-diisohexadecanoylglycerol (14-methyl-pentadecanoyl, iso-C16) + Diphosphate  (cytosol)
   Genes: WP_002359680.1 or UMK_RS14685

97. isohexadecanoyl-CDPdiacylglycerolsn-glycerol-3-phosphate 3-phosphatidyltransferase (PGSAI16), EC 2.7.8.5
   CDP-1,2-diisohexadecanoylglycerol (14-methyl-pentadecanoyl, iso-C16) + Glycerol 3-phosphate → CMP + H+ + Phosphatidylglycerophosphate (14-methylpentadecanoyl, iso-C16)  (cytosol)
   Genes: UMK_RS17560 or WP_002365382.1

98. isohexadecanoyl-Phosphatidylglycerophosphate phosphohydrolase (PGPPI16), EC 3.1.3.27
   H2O + Phosphatidylglycerophosphate (14-methylpentadecanoyl, iso-C16) → Phosphatidylglycerol (14-methylpentadecanoyl, iso-C16) + phosphate  (cytosol)
   Genes: WP_002355457.1

99. isoheptadecanoyl-glycerol-3-phosphate O-acyltransferase (G3PATI17), EC 2.3.1.15
   Glycerol 3-phosphate + fa11coa, Iso-C17:0 CoA Isoheptadecanoyl-CoA → 1-isoheptadecanoyl-sn-glycerol 3-phosphate (15-methyl-hexadecanoyl, iso-C17) + CoA  (cytosol)
   Genes: WP_002360243.1 or (UMK_RS11795 and UMK_RS17355)

100. isoheptadecanoyl-1-acylglycerol-3-phosphate O-acyltransferase (ACOAAGPATI17), EC 2.3.1.51
   1-isoheptadecanoyl-sn-glycerol 3-phosphate (15-methyl-hexadecanoyl, iso-C17) + fa11coa, Iso-C17:0 CoA Isoheptadecanoyl-CoA → CoA + 1,2-diisoheptadecanoyl-sn-glycerol 3-phosphate (15-methyl-hexadecanoyl, iso-C17)  (cytosol)
   Genes: WP_002356461.1 or UMK_RS15435

101. isoheptadecanoyl-phosphatidate cytidylyltransferase (DASYNI17), EC 2.7.7.41
   CTP + H+ + 1,2-diisoheptadecanoyl-sn-glycerol 3-phosphate (15-methyl-hexadecanoyl, iso-C17) → CDP-1,2-diisoheptadecanoylglycerol (15-methyl-hexadecanoyl, iso-C17) + Diphosphate  (cytosol)
   Genes: WP_002359680.1 or UMK_RS14685

102. isoheptadecanoyl-CDPdiacylglycerolsn-glycerol-3-phosphate 3-phosphatidyltransferase (PGSAI17), EC 2.7.8.5
   CDP-1,2-diisoheptadecanoylglycerol (15-methyl-hexadecanoyl, iso-C17) + Glycerol 3-phosphate → CMP + H+ + Phosphatidylglycerophosphate (15-methyl-hexadecanoyl, iso-C17)  (cytosol)
   Genes: WP_002365382.1 or UMK_RS17560

103. isoheptadecanoyl-Phosphatidylglycerophosphate phosphohydrolase (PGPPI17), EC 3.1.3.27
   H2O + Phosphatidylglycerophosphate (15-methyl-hexadecanoyl, iso-C17) → Phosphatidylglycerol (15-methyl-hexadecanoyl, iso-C17) + phosphate  (cytosol)
   Genes: WP_002355457.1

104. isoheptadecanoyl-CDPdiacylglycerol-serine O-phosphatidyltransferase (PSSAI17), EC 2.7.8.8
   CDP-1,2-diisoheptadecanoylglycerol (15-methyl-hexadecanoyl, iso-C17) + L-serine → CMP + H+ + Phosphatidylserine (15-methyl-hexadecanoyl, iso-C17)  (cytosol)

105. isoheptadecanoyl-phosphatidylserine decarboxylase (PSDI17), EC 4.1.1.65
   H+ + Phosphatidylserine (15-methyl-hexadecanoyl, iso-C17) → CO2 + Phosphatidylethanolamine (15-methyl-hexadecanoyl, iso-C17)  (cytosol)

106. glycerol-3-phosphate cytidylyltransferase (G3PCT), EC 2.7.7.39
   CTP + Glycerol 3-phosphate + H+ → CDPglycerol + Diphosphate  (cytosol)
   Genes: UMK_RS13690 or WP_002356917.1

107. Glycerol-3-Phosphate Dehydrogenase (NAD) (G3PD1), EC 1.1.1.94
   Glycerol 3-phosphate + NAD+ ⇌ Dihydroxyacetone phosphate + H+ + NADH  (cytosol)
   Genes: UMK_RS12305 or UMK_RS12305

108. Alkaline Phosphatase (ALKP), EC 3.1.3.1
   Dihydroxyacetone phosphate + H2O → glycerone + phosphate  (cytosol)
   Genes: WP_002357548.1 or UMK_RS16735 or WP_002371704.1 or WP_002361977.1

109. glycerol-3-phosphate dehydrogenase (NADP) (G3PD2), EC 1.1.1.94
   Glycerol 3-phosphate + NADP+ → Dihydroxyacetone phosphate + H+ + NADPH  (cytosol)
   Genes: UMK_RS12305 or UMK_RS12305

110. glycerol 3 phosphate oxidase (G3PO), EC 1.1.3.21
   Glycerol 3-phosphate + O2 → Dihydroxyacetone phosphate + Hydrogen peroxide  (cytosol)
   Genes: UMK_RS12790 or WP_002357139.1

111. apolipoprotein N acyl transferase (APAT), EC 2.3.1.-
   Acetyl-CoA + H2O + 2,3,4,5-Tetrahydrodipicolinate ⇌ N Acetyl L 2 amino 6 oxopimelate + CoA  (cytosol)
   Genes: 525271.4.324.peg

112. 6-carboxyhexanoate-CoA ligase (CHCOAL), EC 6.2.1.14
   ATP + CoA + Pimelate → AMP + Pimeloyl-CoA + Diphosphate  (cytosol)

113. CTP:D-fructose-6-phosphate 1-phosphotransferase (CTPF6PT)
   CTP + D-Fructose 6-phosphate ⇌ CDP + D-Fructose 1,6-bisphosphate + H+  (cytosol)
   Genes: UMK_RS07605

114. diacylglycerol kinase (n-C12:0) (DAGK120), EC 2.7.1.107
   1,2-Diacyl-sn-glycerol (didodecanoyl, n-C12:0) + ATP → ADP + H+ + 1,2-didodecanoyl-sn-glycerol 3-phosphate  (cytosol)
   Genes: WP_002356498.1 or WP_002386397.1 or UMK_RS14335 or WP_002356519.1 or WP_002355572.1

115. diacylglycerol kinase (n-C14:0) (DAGK140), EC 2.7.1.107
   1,2-Diacyl-sn-glycerol (ditetradecanoyl, n-C14:0) + ATP → ADP + H+ + 1,2-ditetradecanoyl-sn-glycerol 3-phosphate  (cytosol)
   Genes: WP_002356519.1 or WP_002355572.1 or WP_002356498.1 or WP_002386397.1 or UMK_RS14335

116. diacylglycerol kinase (n-C14:1) (DAGK141), EC 2.7.1.107
   1,2-Diacyl-sn-glycerol (ditetradec-7-enoyl, n-C14:1) + ATP → ADP + H+ + 1,2-ditetradec-7-enoyl-sn-glycerol 3-phosphate  (cytosol)
   Genes: WP_002386397.1 or WP_002356498.1 or UMK_RS14335 or WP_002356519.1 or WP_002355572.1

117. diacylglycerol kinase (n-C16:0) (DAGK160), EC 2.7.1.107
   1,2-Diacyl-sn-glycerol (dihexadecanoyl, n-C16:0) + ATP → ADP + H+ + 1,2-dihexadecanoyl-sn-glycerol 3-phosphate  (cytosol)
   Genes: UMK_RS14335 or WP_002356498.1 or WP_002386397.1 or WP_002355572.1 or WP_002356519.1

118. diacylglycerol kinase (n-C16:1) (DAGK161), EC 2.7.1.107
   1,2-Diacyl-sn-glycerol (dihexadec-9-enoyl, n-C16:1) + ATP → ADP + H+ + 1,2-dihexadec-9-enoyl-sn-glycerol 3-phosphate  (cytosol)
   Genes: UMK_RS14335 or WP_002386397.1 or WP_002356498.1 or WP_002355572.1 or WP_002356519.1

119. diacylglycerol kinase (n-C18:0) (DAGK180), EC 2.7.1.107
   1,2-Diacyl-sn-glycerol (dioctadecanoyl, n-C18:0) + ATP → ADP + H+ + 1,2-dioctadecanoyl-sn-glycerol 3-phosphate  (cytosol)
   Genes: WP_002386397.1 or WP_002356498.1 or UMK_RS14335 or WP_002356519.1 or WP_002355572.1

120. diacylglycerol kinase (n-C18:1) (DAGK181), EC 2.7.1.107
   1,2-Diacyl-sn-glycerol (dioctadec-11-enoyl, n-C18:1) + ATP → ADP + H+ + 1,2-dioctadec-11-enoyl-sn-glycerol 3-phosphate  (cytosol)
   Genes: UMK_RS14335 or WP_002356498.1 or WP_002386397.1 or WP_002355572.1 or WP_002356519.1

121. Ethanolamine-Phosphate Cytidylyltransferase (EPCTX), EC 2.7.7.14
   (2-Aminoethyl)phosphonate + CTP + H+ → CMP-2-aminoethylphosphonate + Diphosphate  (cytosol)
   Genes: UMK_RS16265

122. Glycerophosphodiester Phosphodiesterase (Glycerophosphocholine) (GPDDA1), EC 3.1.4.2, 3.1.4.46
   sn-Glycero-3-phosphocholine + H2O → Choline + Glycerol 3-phosphate + H+  (cytosol)
   Genes: WP_002385849.1 or UMK_RS13125 or UMK_RS15975 or WP_002356924.1 or UMK_RS12685 or UMK_RS07780 or UMK_RS13660 or WP_002381260.1

123. Choline dehydrogenase (NADP) (CHOLDH)
   Choline + NADP+ ⇌ betaine aldehyde + H+ + NADPH  (cytosol)
   Genes: UMK_RS11765 or WP_002357501.1 or WP_002386249.1 or UMK_RS08340

124. Choline Kinase (CHOLK), EC 2.7.1.32
   ATP + Choline → ADP + choline phosphate(1-) + H+  (cytosol)
   Genes: WP_002355780.1 or UMK_RS08360

125. anteisoheptadecanoyl-Diacylglycerol kinase (IAHDGK), EC 2.7.1.107
   1,2-Dianteisoheptadecanoyl-sn-glycerol + ATP → ADP + H+ + 1,2-dianteisoheptadecanoyl-sn-glycerol 3-phosphate (14-methyl-hexadecanoyl, anteiso-C17)  (cytosol)
   Genes: WP_002356519.1 or WP_002355572.1 or WP_002356498.1 or WP_002386397.1 or UMK_RS14335

126. anteisopentadecanoyl-Diacylglycerol kinase (IAPDGK), EC 2.7.1.107
   1,2-Dianteisopentadecanoyl-sn-glycerol + ATP → ADP + H+ + 1,2-dianteisopentadecanoyl-sn-glycerol 3-phosphate (12-methyl-tetradecanoyl, anteiso-C15)  (cytosol)
   Genes: WP_002355572.1 or WP_002356519.1 or UMK_RS14335 or WP_002356498.1 or WP_002386397.1

127. isoheptadecanoyl-Diacylglycerol kinase (IHDGK), EC 2.7.1.107
   1,2-Diisoheptadecanoyl-sn-glycerol + ATP → ADP + H+ + 1,2-diisoheptadecanoyl-sn-glycerol 3-phosphate (15-methyl-hexadecanoyl, iso-C17)  (cytosol)
   Genes: WP_002356519.1 or WP_002355572.1 or WP_002356498.1 or WP_002386397.1 or UMK_RS14335

128. isohexadecanoyl-Diacylglycerol kinase (IHXDGK), EC 2.7.1.107
   1,2-Diisohexadecanoyl-sn-glycerol + ATP → ADP + H+ + 1,2-diisohexadecanoyl-sn-glycerol 3-phosphate (14-methyl-pentadecanoyl, iso-C16)  (cytosol)
   Genes: WP_002386397.1 or WP_002356498.1 or UMK_RS14335 or WP_002356519.1 or WP_002355572.1

129. isopentadecanoyl-Diacylglycerol kinase (IPDGK), EC 2.7.1.107
   1,2-Diisopentadecanoyl-sn-glycerol + ATP → ADP + H+ + 1,2-diisopentadecanoyl-sn-glycerol 3-phosphate (13-methyl-tetradecanoyl, iso-C15)  (cytosol)
   Genes: WP_002356519.1 or WP_002355572.1 or WP_002386397.1 or WP_002356498.1 or UMK_RS14335

130. isotetradecanoyl-Diacylglycerol kinase (ITDGK), EC 2.7.1.107
   1,2-Diisotetradecanoyl-sn-glycerol + ATP → ADP + H+ + 1,2-diisotetradecanoyl-sn-glycerol 3-phosphate (12-methyl-tridecanoyl, iso-C14)  (cytosol)
   Genes: UMK_RS14335 or WP_002386397.1 or WP_002356498.1 or WP_002355572.1 or WP_002356519.1

131. Lysolecithin 2,3-acylmutase (LPCHOL23AM)
   2-Acyl-Sn-Glycero-3-Phosphocholine ⇌ lysophosphatidylcholine  (cytosol)
   Genes: UMK_RS07295 or WP_002356936.1 or UMK_RS14400 or UMK_RS13615

132. Lysophospholipase L1 (2-acylglycerophosphoethanolamine, n-C12:0) (LPLIPAL1E120), EC 3.1.1.5
   1-Acyl-sn-glycero-3-phosphoethanolamine (n-C12:0) + H2O → laurate + sn-Glycero-3-phosphoethanolamine + H+  (cytosol)
   Genes: UMK_RS04875 or WP_002355392.1 or UMK_RS16400

133. Glycerophosphodiester phosphodiesterase (Glycerophosphoethanolamine) (GPDDA2), EC 3.1.4.46
   sn-Glycero-3-phosphoethanolamine + H2O → Ethanolamine + Glycerol 3-phosphate + H+  (cytosol)
   Genes: WP_002356924.1 or UMK_RS15975 or UMK_RS13125 or WP_002385849.1 or UMK_RS07780 or UMK_RS13660 or UMK_RS12685 or WP_002381260.1

134. Lysophospholipase L1 (2-acylglycerophosphoethanolamine, n-C14:0) (LPLIPAL1E140), EC 3.1.1.5
   1-Acyl-sn-glycero-3-phosphoethanolamine (n-C14:0) + H2O → sn-Glycero-3-phosphoethanolamine + H+ + tetradecanoate (n-C14:0)  (cytosol)
   Genes: WP_002355392.1 or UMK_RS16400 or UMK_RS04875

135. Lysophospholipase L1 (2-acylglycerophosphoethanolamine, n-C14:1) (LPLIPAL1E141), EC 3.1.1.5
   1-Acyl-sn-glycero-3-phosphoethanolamine (n-C14:1) + H2O → sn-Glycero-3-phosphoethanolamine + H+ + tetradecenoate (n-C14:1)  (cytosol)
   Genes: UMK_RS04875 or WP_002355392.1 or UMK_RS16400

136. Lysophospholipase L1 (2-acylglycerophosphoethanolamine, n-C16:0) (LPLIPAL1E160), EC 3.1.1.5
   1-Acyl-sn-glycero-3-phosphoethanolamine (n-C16:0) + H2O → sn-Glycero-3-phosphoethanolamine + H+ + Hexadecanoate (n-C16:0)  (cytosol)
   Genes: UMK_RS16400 or WP_002355392.1 or UMK_RS04875

137. Lysophospholipase L1 (2-acylglycerophosphoethanolamine, n-C16:1) (LPLIPAL1E161), EC 3.1.1.5
   1-Acyl-sn-glycero-3-phosphoethanolamine (n-C16:1) + H2O → sn-Glycero-3-phosphoethanolamine + H+ + Hexadecenoate (n-C16:1)  (cytosol)
   Genes: UMK_RS16400 or WP_002355392.1 or UMK_RS04875

138. Lysophospholipase L1 (2-acylglycerophosphoethanolamine, n-C18:0) (LPLIPAL1E180), EC 3.1.1.5
   1-Acyl-sn-glycero-3-phosphoethanolamine (n-C18:0) + H2O → sn-Glycero-3-phosphoethanolamine + H+ + octadecanoate (n-C18:0)  (cytosol)
   Genes: UMK_RS04875 or WP_002355392.1 or UMK_RS16400

139. Lysophospholipase L1 (2-acylglycerophosphoethanolamine, n-C18:1) (LPLIPAL1E181), EC 3.1.1.5
   1-Acyl-sn-glycero-3-phosphoethanolamine (n-C18:1) + H2O → sn-Glycero-3-phosphoethanolamine + H+ + octadecenoate (n-C18:1)  (cytosol)
   Genes: UMK_RS04875 or UMK_RS16400 or WP_002355392.1

140. Lysophospholipase L1 (2-acylglycerophosphoglycerol, n-C12:0) (LPLIPAL1G120), EC 3.1.1.5
   1-Acyl-sn-glycero-3-phosphoglycerol (n-C12:0) + H2O → laurate + Glycerophosphoglycerol + H+  (cytosol)
   Genes: UMK_RS16400 or WP_002355392.1 or UMK_RS04875

141. Glycerophosphodiester phosphodiesterase (Glycerophosphoglycerol) (GPDDA4), EC 3.1.4.46
   Glycerophosphoglycerol + H2O → Glycerol 3-phosphate + Glycerol + H+  (cytosol)
   Genes: UMK_RS15975 or WP_002356924.1 or WP_002385849.1 or UMK_RS13125 or UMK_RS07780 or UMK_RS13660 or UMK_RS12685 or WP_002381260.1

142. Lysophospholipase L1 (2-acylglycerophosphoglycerol, n-C14:0) (LPLIPAL1G140), EC 3.1.1.5
   1-Acyl-sn-glycero-3-phosphoglycerol (n-C14:0) + H2O → Glycerophosphoglycerol + H+ + tetradecanoate (n-C14:0)  (cytosol)
   Genes: UMK_RS16400 or WP_002355392.1 or UMK_RS04875

143. Lysophospholipase L1 (2-acylglycerophosphoglycerol, n-C14:1) (LPLIPAL1G141), EC 3.1.1.5
   1-Acyl-sn-glycero-3-phosphoglycerol (n-C14:1) + H2O → Glycerophosphoglycerol + H+ + tetradecenoate (n-C14:1)  (cytosol)
   Genes: UMK_RS16400 or WP_002355392.1 or UMK_RS04875

144. Lysophospholipase L1 (2-acylglycerophosphoglycerol, n-C16:0) (LPLIPAL1G160), EC 3.1.1.5
   1-Acyl-sn-glycero-3-phosphoglycerol (n-C16:0) + H2O → Glycerophosphoglycerol + H+ + Hexadecanoate (n-C16:0)  (cytosol)
   Genes: UMK_RS04875 or UMK_RS16400 or WP_002355392.1

145. Lysophospholipase L1 (2-acylglycerophosphoglycerol, n-C16:1) (LPLIPAL1G161), EC 3.1.1.5
   1-Acyl-sn-glycero-3-phosphoglycerol (n-C16:1) + H2O → Glycerophosphoglycerol + H+ + Hexadecenoate (n-C16:1)  (cytosol)
   Genes: UMK_RS04875 or WP_002355392.1 or UMK_RS16400

146. Lysophospholipase L1 (2-acylglycerophosphoglycerol, n-C18:0) (LPLIPAL1G180), EC 3.1.1.5
   1-Acyl-sn-glycero-3-phosphoglycerol (n-C18:0) + H2O → Glycerophosphoglycerol + H+ + octadecanoate (n-C18:0)  (cytosol)
   Genes: WP_002355392.1 or UMK_RS16400 or UMK_RS04875

147. Lysophospholipase L1 (2-acylglycerophosphoglycerol, n-C18:1) (LPLIPAL1G181), EC 3.1.1.5
   1-Acyl-sn-glycero-3-phosphoglycerol (n-C18:1) + H2O → Glycerophosphoglycerol + H+ + octadecenoate (n-C18:1)  (cytosol)
   Genes: UMK_RS04875 or WP_002355392.1 or UMK_RS16400

148. Lysophospholipase L2 (2-acylglycerophosphotidate, n-C12:0) (LPLIPAL2A120), EC 3.1.1.5
   2-dodecanoyl-sn-glycerol 3-phosphate + H2O → laurate + Glycerol 3-phosphate + 2 H+  (cytosol)
   Genes: WP_002355392.1 or UMK_RS16400 or UMK_RS04875

149. Lysophospholipase L2 (2-acylglycerophosphotidate, n-C14:0) (LPLIPAL2A140), EC 3.1.1.5
   2-tetradecanoyl-sn-glycerol 3-phosphate + H2O → Glycerol 3-phosphate + 2 H+ + tetradecanoate (n-C14:0)  (cytosol)
   Genes: UMK_RS16400 or WP_002355392.1 or UMK_RS04875

150. Lysophospholipase L2 (2-acylglycerophosphotidate, n-C14:1) (LPLIPAL2A141), EC 3.1.1.5
   2-tetradec-7-enoyl-sn-glycerol 3-phosphate + H2O → Glycerol 3-phosphate + 2 H+ + tetradecenoate (n-C14:1)  (cytosol)
   Genes: WP_002355392.1 or UMK_RS16400 or UMK_RS04875

151. Lysophospholipase L2 (2-acylglycerophosphotidate, n-C16:0) (LPLIPAL2A160), EC 3.1.1.5
   2-hexadecanoyl-sn-glycerol 3-phosphate + H2O → Glycerol 3-phosphate + 2 H+ + Hexadecanoate (n-C16:0)  (cytosol)
   Genes: UMK_RS04875 or UMK_RS16400 or WP_002355392.1

152. Lysophospholipase L2 (2-acylglycerophosphotidate, n-C16:1) (LPLIPAL2A161), EC 3.1.1.5
   2-hexadec-9-enoyl-sn-glycerol 3-phosphate + H2O → Glycerol 3-phosphate + 2 H+ + Hexadecenoate (n-C16:1)  (cytosol)
   Genes: UMK_RS16400 or WP_002355392.1 or UMK_RS04875

153. Lysophospholipase L2 (2-acylglycerophosphotidate, n-C18:0) (LPLIPAL2A180), EC 3.1.1.5
   2-octadecanoyl-sn-glycerol 3-phosphate + H2O → Glycerol 3-phosphate + 2 H+ + octadecanoate (n-C18:0)  (cytosol)
   Genes: UMK_RS16400 or WP_002355392.1 or UMK_RS04875

154. Lysophospholipase L2 (2-acylglycerophosphotidate, n-C18:1) (LPLIPAL2A181), EC 3.1.1.5
   2-octadec-11-enoyl-sn-glycerol 3-phosphate + H2O → Glycerol 3-phosphate + 2 H+ + octadecenoate (n-C18:1)  (cytosol)
   Genes: UMK_RS04875 or WP_002355392.1 or UMK_RS16400

155. Lysophospholipase L2 (2-acylglycerophosphoethanolamine, n-C12:0) (LPLIPAL2E120), EC 3.1.1.5
   2-Acyl-sn-glycero-3-phosphoethanolamine (n-C12:0) + H2O → laurate + sn-Glycero-3-phosphoethanolamine + H+  (cytosol)
   Genes: UMK_RS16400 or WP_002355392.1 or UMK_RS04875

156. Lysophospholipase L2 (2-acylglycerophosphoethanolamine, n-C14:0) (LPLIPAL2E140), EC 3.1.1.5
   2-Acyl-sn-glycero-3-phosphoethanolamine (n-C14:0) + H2O → sn-Glycero-3-phosphoethanolamine + H+ + tetradecanoate (n-C14:0)  (cytosol)
   Genes: UMK_RS04875 or UMK_RS16400 or WP_002355392.1

157. Lysophospholipase L2 (2-acylglycerophosphoethanolamine, n-C14:1) (LPLIPAL2E141), EC 3.1.1.5
   2-Acyl-sn-glycero-3-phosphoethanolamine (n-C14:1) + H2O → sn-Glycero-3-phosphoethanolamine + H+ + tetradecenoate (n-C14:1)  (cytosol)
   Genes: UMK_RS16400 or WP_002355392.1 or UMK_RS04875

158. Lysophospholipase L2 (2-acylglycerophosphoethanolamine, n-C16:0) (LPLIPAL2E160), EC 3.1.1.5
   2-Acyl-sn-glycero-3-phosphoethanolamine (n-C16:0) + H2O → sn-Glycero-3-phosphoethanolamine + H+ + Hexadecanoate (n-C16:0)  (cytosol)
   Genes: UMK_RS04875 or WP_002355392.1 or UMK_RS16400

159. Lysophospholipase L2 (2-acylglycerophosphoethanolamine, n-C16:1) (LPLIPAL2E161), EC 3.1.1.5
   2-Acyl-sn-glycero-3-phosphoethanolamine (n-C16:1) + H2O → sn-Glycero-3-phosphoethanolamine + H+ + Hexadecenoate (n-C16:1)  (cytosol)
   Genes: UMK_RS04875 or WP_002355392.1 or UMK_RS16400

160. Lysophospholipase L2 (2-acylglycerophosphoethanolamine, n-C18:0) (LPLIPAL2E180), EC 3.1.1.5
   2-Acyl-sn-glycero-3-phosphoethanolamine (n-C18:0) + H2O → sn-Glycero-3-phosphoethanolamine + H+ + octadecanoate (n-C18:0)  (cytosol)
   Genes: WP_002355392.1 or UMK_RS16400 or UMK_RS04875

161. Lysophospholipase L2 (2-acylglycerophosphoethanolamine, n-C18:1) (LPLIPAL2E181), EC 3.1.1.5
   2-Acyl-sn-glycero-3-phosphoethanolamine (n-C18:1) + H2O → sn-Glycero-3-phosphoethanolamine + H+ + octadecenoate (n-C18:1)  (cytosol)
   Genes: UMK_RS04875 or UMK_RS16400 or WP_002355392.1

162. Lysophospholipase L2 (2-acylglycerophosphoglycerol, n-C12:0) (LPLIPAL2G120), EC 3.1.1.5
   2-Acyl-sn-glycero-3-phosphoglycerol (n-C12:0) + H2O → laurate + Glycerophosphoglycerol + H+  (cytosol)
   Genes: WP_002355392.1 or UMK_RS16400 or UMK_RS04875

163. Lysophospholipase L2 (2-acylglycerophosphoglycerol, n-C14:0) (LPLIPAL2G140), EC 3.1.1.5
   2-Acyl-sn-glycero-3-phosphoglycerol (n-C14:0) + H2O → Glycerophosphoglycerol + H+ + tetradecanoate (n-C14:0)  (cytosol)
   Genes: UMK_RS16400 or WP_002355392.1 or UMK_RS04875

164. Lysophospholipase L2 (2-acylglycerophosphoglycerol, n-C14:1) (LPLIPAL2G141), EC 3.1.1.5
   2-Acyl-sn-glycero-3-phosphoglycerol (n-C14:1) + H2O → Glycerophosphoglycerol + H+ + tetradecenoate (n-C14:1)  (cytosol)
   Genes: WP_002355392.1 or UMK_RS16400 or UMK_RS04875

165. Lysophospholipase L2 (2-acylglycerophosphoglycerol, n-C16:0) (LPLIPAL2G160), EC 3.1.1.5
   2-Acyl-sn-glycero-3-phosphoglycerol (n-C16:0) + H2O → Glycerophosphoglycerol + H+ + Hexadecanoate (n-C16:0)  (cytosol)
   Genes: UMK_RS04875 or UMK_RS16400 or WP_002355392.1

166. Lysophospholipase L2 (2-acylglycerophosphoglycerol, n-C16:1) (LPLIPAL2G161), EC 3.1.1.5
   2-Acyl-sn-glycero-3-phosphoglycerol (n-C16:1) + H2O → Glycerophosphoglycerol + H+ + Hexadecenoate (n-C16:1)  (cytosol)
   Genes: UMK_RS04875 or UMK_RS16400 or WP_002355392.1

167. Lysophospholipase L2 (2-acylglycerophosphoglycerol, n-C18:0) (LPLIPAL2G180), EC 3.1.1.5
   2-Acyl-sn-glycero-3-phosphoglycerol (n-C18:0) + H2O → Glycerophosphoglycerol + H+ + octadecanoate (n-C18:0)  (cytosol)
   Genes: UMK_RS16400 or WP_002355392.1 or UMK_RS04875

168. Lysophospholipase L2 (2-acylglycerophosphoglycerol, n-C18:1) (LPLIPAL2G181), EC 3.1.1.5
   2-Acyl-sn-glycero-3-phosphoglycerol (n-C18:1) + H2O → Glycerophosphoglycerol + H+ + octadecenoate (n-C18:1)  (cytosol)
   Genes: WP_002355392.1 or UMK_RS16400 or UMK_RS04875

169. Phosphoethanolamine Cytidyltransferase (PETHCT), EC 2.7.7.14
   CTP + O-phosphonatoethanaminium(1-) + H+ → CDP-ethanolamine(1-) + Diphosphate  (cytosol)
   Genes: UMK_RS16265

170. Alkyl Acylglycerol Phosphoethanolamine Transferase (AGLPET)
   1-alkyl 2-acylglycerol + CDP-ethanolamine(1-) + H+ → 1-alkyl 2-acylglycerol 3-phosphoethanolamine + CMP + H2O  (cytosol)
   Genes: UMK_RS08820 or WP_002355894.1

171. CDP-ethanolamine:N-acylsphingosine ethanolaminephosphotransferase (DAGEAPT)
   CDP-ethanolamine(1-) + N-acylsphingosine → CMP + H+ + Ceramide phosphoethanolamine  (cytosol)
   Genes: WP_002356916.1 or WP_002385799.1